One subsystem of EMBL GEMs Bifidobacterium pseudolongum PV8 2, a genome-scale metabolic model of Bifidobacterium pseudolongum PV8 2: 5 reactions.
The model file names no subsystems; reactions are grouped by the subsystem or pathway that their identifiers have in BiGG, VMH, KEGG or MetaCyc, so a group may be only a fragment of its pathway.

1. N-acetylglucosamine kinase, EC 2.7.1.59
   N-Acetyl-D-glucosamine + ATP => N-Acetyl-D-glucosamine 6-phosphate + ADP + H+  (cytosol)

2. Murein D,D-endopeptidase (murein3px4p) (periplasm)
   H2O + Two disacharide linked murein units, tripeptide crosslinked tetrapeptide (A2pm->D-ala) (middle of chain) => Two linked disacharide tetrapeptide and tripeptide murein units (uncrosslinked, middle of chain)  (periplasm)

3. Murein lytic transglycosylase (murein4p3p) (periplasm)
   Two linked disacharide tetrapeptide and tripeptide murein units (uncrosslinked, middle of chain) => N-Acetyl-D-glucosamine(anhydrous)N-Acetylmuramyl-tripeptide + N-Acetyl-D-glucosamine(anhydrous)N-Acetylmuramyl-tetrapeptide  (periplasm)

4. N-Acetyl-D-glucosamine(anhydrous)N-Acetylmuramyl-tripeptide amidase (periplasm)
   N-Acetyl-D-glucosamine(anhydrous)N-Acetylmuramyl-tripeptide + H2O => L-alanine-D-glutamate-meso-2,6-diaminoheptanedioate + N-Acetyl-D-glucosamine(anhydrous)N-Acetylmuramic acid  (periplasm)

5. N-Acetyl-D-glucosamine(anhydrous)N-Acetylmuramyl-tetrapeptide amidase (periplasm)
   N-Acetyl-D-glucosamine(anhydrous)N-Acetylmuramyl-tetrapeptide + H2O => L-alanine-D-glutamate-meso-2,6-diaminoheptanedioate-D-alanine + N-Acetyl-D-glucosamine(anhydrous)N-Acetylmuramic acid  (periplasm)

Subsystem: Murein Recycling